One subsystem of C_acetobutylicum (DriesClose/Validation-PaRMMoSaHN), a genome-scale metabolic model of an organism or community that the file does not name: 3 reactions and 1 gene.

reaction | equation | compartment | EC | gene rule | PMID
3-oxoadipate:NAD+ oxidoreductase | H+ + NADH + Maleylacetate => NAD + 3-Oxoadipate | cytosol | 1.3.1.32 | BCPNCO_18690 | -
3-oxoadipate:NADP+ oxidoreductase | H+ + NADPH + Maleylacetate => NADP + 3-Oxoadipate | cytosol | 1.3.1.32 | BCPNCO_18690 | -
maleylacetate reductase | H+ + NADH + 5-Methylmaleylacetate => NAD + 2-Methyl-3-oxoadipate | cytosol | 1.3.1.32 | BCPNCO_18690 | -

Subsystem: resorcinol degradation